Reactions with no subsystem in Escherichia coli str. K-12 substr. MG1655 (part 55 of 91)
Subsystem of iML1515_RBA (SchubertP/DeleteriousGenes), a genome-scale metabolic model of Escherichia coli str. K-12 substr. MG1655. It holds 5462 reactions and 1613 genes.

- 0.001 N-Formylmethionyl-tRNA [cytosol] + 0.859 GTP [cytosol] + 1.29 H2O [cytosol] + 0.042 L-Alanyl-tRNA(Ala) [cytosol] + 0.002 L-Cysteinyl-tRNA(Cys) [cytosol] + 0.006 L-Aspartyl-tRNA(Asp) [cytosol] + 0.015 L-Glutamyl-tRNA(Glu) [cytosol] + 0.027 L-Phenylalanyl-tRNA(Phe) [cytosol] + 0.032 Glycyl-tRNA(Gly) [cytosol] + 0.008 L-Histidyl-tRNA(His) [cytosol] + 0.048 L-Isoleucyl-tRNA(Ile) [cytosol] + 0.016 L-Lysine-tRNA (Lys) [cytosol] + 0.049 L-Leucyl-tRNA(Leu) [cytosol] + 0.028 L-Methionyl-tRNA (Met) [cytosol] + 0.014 L-Asparaginyl-tRNA(Asn) [cytosol] + 0.019 L-Prolyl-tRNA(Pro) [cytosol] + 0.007 L-Glutaminyl-tRNA(Gln) [cytosol] + 0.011 L-Arginyl-tRNA(Arg) [cytosol] + 0.03 L-Seryl-tRNA(Ser) [cytosol] + 0.027 L-Threonyl-tRNA(Thr) [cytosol] + 0.03 L-Valyl-tRNA(Val) [cytosol] + 0.007 L-Tryptophanyl-tRNA(Trp) [cytosol] + 0.011 L-Tyrosyl-tRNA(Tyr) [cytosol] + 0.429 ATP [cytosol] => 0.029 TRNA(Met) [cytosol] + 0.001 L-Methionine [cytosol] + 0.001 Formate [cytosol] + 0.859 GDP [cytosol] + 1.288 Phosphate [cytosol] + 1.718 H+ [cytosol] + 0.042 TRNA(Ala) [cytosol] + 0.002 TRNA(Cys) [cytosol] + 0.006 TRNA(Asp) [cytosol] + 0.015 TRNA (Glu) [cytosol] + 0.027 TRNA(Phe) [cytosol] + 0.032 TRNA(Gly) [cytosol] + 0.008 TRNA(His) [cytosol] + 0.048 TRNA(Ile) [cytosol] + 0.016 TRNA(Lys) [cytosol] + 0.049 TRNA(Leu) [cytosol] + 0.014 TRNA Asn C10H17O10PR2 [cytosol] + 0.019 TRNA(Pro) [cytosol] + 0.007 TRNA(Gln) [cytosol] + 0.011 TRNA(Arg) [cytosol] + 0.03 TRNA(Ser) [cytosol] + 0.027 TRNA(Thr) [cytosol] + 0.03 TRNA(Val) [cytosol] + 0.007 TRNA(Trp) [cytosol] + 0.011 TRNA(Tyr) [cytosol] + 0.429 capacity pm_translation [cytosol] + 0.429 ADP [cytosol] + 0.0429 capacity pm_folding [cytosol] + macromolecule b2796 (P0AAD6) [inner membrane]. production reaction for b2796 (µmol), no gene assigned.
- macromolecule b2796 (P0AAD6) [inner membrane] + 15.84 fwd efficiency SERt2rpp_iso1_enzyme [cytosol] => 0.429 compartment density for im [inner membrane] + 0.429 compartment density for cell [cell]. SERt2rpp_iso1_enzyme concentration (µmol), encoded by sdaC.
- 0.001 N-Formylmethionyl-tRNA + 0.911 GTP + 1.368 H2O + 0.052 L-Alanyl-tRNA(Ala) + 0.01 L-Cysteinyl-tRNA(Cys) + 0.024 L-Aspartyl-tRNA(Asp) + 0.027 L-Glutamyl-tRNA(Glu) + 0.01 L-Phenylalanyl-tRNA(Phe) + 0.04 Glycyl-tRNA(Gly) + 0.012 L-Histidyl-tRNA(His) + 0.028 L-Isoleucyl-tRNA(Ile) + 0.018 L-Lysine-tRNA (Lys) + 0.038 L-Leucyl-tRNA(Leu) + 0.019 L-Methionyl-tRNA (Met) + 0.02 L-Asparaginyl-tRNA(Asn) + 0.017 L-Prolyl-tRNA(Pro) + 0.015 L-Glutaminyl-tRNA(Gln) + 0.021 L-Arginyl-tRNA(Arg) + 0.028 L-Seryl-tRNA(Ser) + 0.021 L-Threonyl-tRNA(Thr) + 0.041 L-Valyl-tRNA(Val) + 0.002 L-Tryptophanyl-tRNA(Trp) + 0.012 L-Tyrosyl-tRNA(Tyr) + 0.001 [4Fe-4S] iron-sulfur cluster + 0.455 ATP => 0.02 TRNA(Met) + 0.001 L-Methionine + 0.001 Formate + 0.911 GDP + 1.366 Phosphate + 1.822 H+ + 0.052 TRNA(Ala) + 0.01 TRNA(Cys) + 0.024 TRNA(Asp) + 0.027 TRNA (Glu) + 0.01 TRNA(Phe) + 0.04 TRNA(Gly) + 0.012 TRNA(His) + 0.028 TRNA(Ile) + 0.018 TRNA(Lys) + 0.038 TRNA(Leu) + 0.02 TRNA Asn C10H17O10PR2 + 0.017 TRNA(Pro) + 0.015 TRNA(Gln) + 0.021 TRNA(Arg) + 0.028 TRNA(Ser) + 0.021 TRNA(Thr) + 0.041 TRNA(Val) + 0.002 TRNA(Trp) + 0.012 TRNA(Tyr) + 0.455 capacity pm_translation + 0.455 ADP + 0.0455 capacity pm_folding + macromolecule b2797 (P30744) in the cytosol. production reaction for b2797 (µmol), no gene assigned.
- macromolecule b2797 (P30744) [cytosol] + 103.91 fwd efficiency SERD_L_iso2_enzyme [cytosol] => 0.455 compartment density for c [cytosol] + 0.455 compartment density for cell [cell]. SERD_L_iso2_enzyme concentration (µmol), encoded by sdaB.
- 0.001 N-Formylmethionyl-tRNA + 0.431 GTP + 0.648 H2O + 0.023 L-Alanyl-tRNA(Ala) + 0.004 L-Cysteinyl-tRNA(Cys) + 0.006 L-Aspartyl-tRNA(Asp) + 0.018 L-Glutamyl-tRNA(Glu) + 0.004 L-Phenylalanyl-tRNA(Phe) + 0.013 Glycyl-tRNA(Gly) + 0.011 L-Histidyl-tRNA(His) + 0.015 L-Isoleucyl-tRNA(Ile) + 0.009 L-Lysine-tRNA (Lys) + 0.024 L-Leucyl-tRNA(Leu) + 0.005 L-Methionyl-tRNA (Met) + 0.01 L-Asparaginyl-tRNA(Asn) + 0.009 L-Prolyl-tRNA(Pro) + 0.006 L-Glutaminyl-tRNA(Gln) + 0.01 L-Arginyl-tRNA(Arg) + 0.01 L-Seryl-tRNA(Ser) + 0.014 L-Threonyl-tRNA(Thr) + 0.015 L-Valyl-tRNA(Val) + 0.002 L-Tryptophanyl-tRNA(Trp) + 0.007 L-Tyrosyl-tRNA(Tyr) + 0.001 Zinc + 0.215 ATP => 0.006 TRNA(Met) + 0.001 L-Methionine + 0.001 Formate + 0.431 GDP + 0.646 Phosphate + 0.862 H+ + 0.023 TRNA(Ala) + 0.004 TRNA(Cys) + 0.006 TRNA(Asp) + 0.018 TRNA (Glu) + 0.004 TRNA(Phe) + 0.013 TRNA(Gly) + 0.011 TRNA(His) + 0.015 TRNA(Ile) + 0.009 TRNA(Lys) + 0.024 TRNA(Leu) + 0.01 TRNA Asn C10H17O10PR2 + 0.009 TRNA(Pro) + 0.006 TRNA(Gln) + 0.01 TRNA(Arg) + 0.01 TRNA(Ser) + 0.014 TRNA(Thr) + 0.015 TRNA(Val) + 0.002 TRNA(Trp) + 0.007 TRNA(Tyr) + 0.215 capacity pm_translation + 0.215 ADP + 0.0215 capacity pm_folding + macromolecule b2800 (P0AB87) in the cytosol. production reaction for b2800 (µmol), no gene assigned.
- 4 macromolecule b2800 (P0AB87) [cytosol] + 59.2416 fwd efficiency FCLPA_iso2_enzyme [cytosol] + 59.2416 rev efficiency FCLPA_iso2_enzyme [cytosol] => 0.86 compartment density for c [cytosol] + 0.86 compartment density for cell [cell]. FCLPA_iso2_enzyme concentration (µmol), encoded by fucA.
- 0.001 N-Formylmethionyl-tRNA [cytosol] + 0.877 GTP [cytosol] + 1.317 H2O [cytosol] + 0.054 L-Alanyl-tRNA(Ala) [cytosol] + 0.008 L-Cysteinyl-tRNA(Cys) [cytosol] + 0.009 L-Aspartyl-tRNA(Asp) [cytosol] + 0.007 L-Glutamyl-tRNA(Glu) [cytosol] + 0.035 L-Phenylalanyl-tRNA(Phe) [cytosol] + 0.033 Glycyl-tRNA(Gly) [cytosol] + 0.007 L-Histidyl-tRNA(His) [cytosol] + 0.04 L-Isoleucyl-tRNA(Ile) [cytosol] + 0.011 L-Lysine-tRNA (Lys) [cytosol] + 0.052 L-Leucyl-tRNA(Leu) [cytosol] + 0.012 L-Methionyl-tRNA (Met) [cytosol] + 0.015 L-Asparaginyl-tRNA(Asn) [cytosol] + 0.017 L-Prolyl-tRNA(Pro) [cytosol] + 0.021 L-Glutaminyl-tRNA(Gln) [cytosol] + 0.012 L-Arginyl-tRNA(Arg) [cytosol] + 0.033 L-Seryl-tRNA(Ser) [cytosol] + 0.025 L-Threonyl-tRNA(Thr) [cytosol] + 0.025 L-Valyl-tRNA(Val) [cytosol] + 0.006 L-Tryptophanyl-tRNA(Trp) [cytosol] + 0.016 L-Tyrosyl-tRNA(Tyr) [cytosol] + 0.438 ATP [cytosol] => 0.013 TRNA(Met) [cytosol] + 0.001 L-Methionine [cytosol] + 0.001 Formate [cytosol] + 0.877 GDP [cytosol] + 1.315 Phosphate [cytosol] + 1.754 H+ [cytosol] + 0.054 TRNA(Ala) [cytosol] + 0.008 TRNA(Cys) [cytosol] + 0.009 TRNA(Asp) [cytosol] + 0.007 TRNA (Glu) [cytosol] + 0.035 TRNA(Phe) [cytosol] + 0.033 TRNA(Gly) [cytosol] + 0.007 TRNA(His) [cytosol] + 0.04 TRNA(Ile) [cytosol] + 0.011 TRNA(Lys) [cytosol] + 0.052 TRNA(Leu) [cytosol] + 0.015 TRNA Asn C10H17O10PR2 [cytosol] + 0.017 TRNA(Pro) [cytosol] + 0.021 TRNA(Gln) [cytosol] + 0.012 TRNA(Arg) [cytosol] + 0.033 TRNA(Ser) [cytosol] + 0.025 TRNA(Thr) [cytosol] + 0.025 TRNA(Val) [cytosol] + 0.006 TRNA(Trp) [cytosol] + 0.016 TRNA(Tyr) [cytosol] + 0.438 capacity pm_translation [cytosol] + 0.438 ADP [cytosol] + 0.0438 capacity pm_folding [cytosol] + macromolecule b2801 (P11551) [inner membrane]. production reaction for b2801 (µmol), no gene assigned.
- macromolecule b2801 (P11551) [inner membrane] + 15.84 fwd efficiency FUCtpp_enzyme [cytosol] + 15.84 rev efficiency FUCtpp_enzyme [cytosol] => 0.438 compartment density for im [inner membrane] + 0.438 compartment density for cell [cell]. FUCtpp_enzyme concentration (µmol), encoded by fucP.
- 0.001 N-Formylmethionyl-tRNA + 1.183 GTP + 1.776 H2O + 0.064 L-Alanyl-tRNA(Ala) + 0.012 L-Cysteinyl-tRNA(Cys) + 0.032 L-Aspartyl-tRNA(Asp) + 0.04 L-Glutamyl-tRNA(Glu) + 0.017 L-Phenylalanyl-tRNA(Phe) + 0.053 Glycyl-tRNA(Gly) + 0.016 L-Histidyl-tRNA(His) + 0.034 L-Isoleucyl-tRNA(Ile) + 0.025 L-Lysine-tRNA (Lys) + 0.041 L-Leucyl-tRNA(Leu) + 0.023 L-Methionyl-tRNA (Met) + 0.024 L-Asparaginyl-tRNA(Asn) + 0.023 L-Prolyl-tRNA(Pro) + 0.021 L-Glutaminyl-tRNA(Gln) + 0.032 L-Arginyl-tRNA(Arg) + 0.035 L-Seryl-tRNA(Ser) + 0.033 L-Threonyl-tRNA(Thr) + 0.035 L-Valyl-tRNA(Val) + 0.014 L-Tryptophanyl-tRNA(Trp) + 0.017 L-Tyrosyl-tRNA(Tyr) + 0.001 Manganese + 0.591 ATP => 0.024 TRNA(Met) + 0.001 L-Methionine + 0.001 Formate + 1.183 GDP + 1.774 Phosphate + 2.366 H+ + 0.064 TRNA(Ala) + 0.012 TRNA(Cys) + 0.032 TRNA(Asp) + 0.04 TRNA (Glu) + 0.017 TRNA(Phe) + 0.053 TRNA(Gly) + 0.016 TRNA(His) + 0.034 TRNA(Ile) + 0.025 TRNA(Lys) + 0.041 TRNA(Leu) + 0.024 TRNA Asn C10H17O10PR2 + 0.023 TRNA(Pro) + 0.021 TRNA(Gln) + 0.032 TRNA(Arg) + 0.035 TRNA(Ser) + 0.033 TRNA(Thr) + 0.035 TRNA(Val) + 0.014 TRNA(Trp) + 0.017 TRNA(Tyr) + 0.591 capacity pm_translation + 0.591 ADP + 0.0591 capacity pm_folding + macromolecule b2802 (P69922) in the cytosol. production reaction for b2802 (µmol), no gene assigned.
- 6 macromolecule b2802 (P69922) [cytosol] + 183.427 fwd efficiency FCI_enzyme [cytosol] + 183.427 rev efficiency FCI_enzyme [cytosol] => 3.546 compartment density for c [cytosol] + 3.546 compartment density for cell [cell]. FCI_enzyme concentration (µmol), encoded by fucI.
- 6 macromolecule b2802 (P69922) [cytosol] + 19.5782 fwd efficiency ARABDI_enzyme [cytosol] + 19.5782 rev efficiency ARABDI_enzyme [cytosol] => 3.546 compartment density for c [cytosol] + 3.546 compartment density for cell [cell]. ARABDI_enzyme concentration (µmol), encoded by fucI.
- 0.001 N-Formylmethionyl-tRNA + 0.945 GTP + 1.419 H2O + 0.048 L-Alanyl-tRNA(Ala) + 0.008 L-Cysteinyl-tRNA(Cys) + 0.018 L-Aspartyl-tRNA(Asp) + 0.029 L-Glutamyl-tRNA(Glu) + 0.017 L-Phenylalanyl-tRNA(Phe) + 0.037 Glycyl-tRNA(Gly) + 0.009 L-Histidyl-tRNA(His) + 0.03 L-Isoleucyl-tRNA(Ile) + 0.012 L-Lysine-tRNA (Lys) + 0.052 L-Leucyl-tRNA(Leu) + 0.012 L-Methionyl-tRNA (Met) + 0.021 L-Asparaginyl-tRNA(Asn) + 0.017 L-Prolyl-tRNA(Pro) + 0.033 L-Glutaminyl-tRNA(Gln) + 0.024 L-Arginyl-tRNA(Arg) + 0.026 L-Seryl-tRNA(Ser) + 0.029 L-Threonyl-tRNA(Thr) + 0.027 L-Valyl-tRNA(Val) + 0.013 L-Tryptophanyl-tRNA(Trp) + 0.01 L-Tyrosyl-tRNA(Tyr) + 0.001 Magnesium + 0.472 ATP => 0.013 TRNA(Met) + 0.001 L-Methionine + 0.001 Formate + 0.945 GDP + 1.417 Phosphate + 1.89 H+ + 0.048 TRNA(Ala) + 0.008 TRNA(Cys) + 0.018 TRNA(Asp) + 0.029 TRNA (Glu) + 0.017 TRNA(Phe) + 0.037 TRNA(Gly) + 0.009 TRNA(His) + 0.03 TRNA(Ile) + 0.012 TRNA(Lys) + 0.052 TRNA(Leu) + 0.021 TRNA Asn C10H17O10PR2 + 0.017 TRNA(Pro) + 0.033 TRNA(Gln) + 0.024 TRNA(Arg) + 0.026 TRNA(Ser) + 0.029 TRNA(Thr) + 0.027 TRNA(Val) + 0.013 TRNA(Trp) + 0.01 TRNA(Tyr) + 0.472 capacity pm_translation + 0.472 ADP + 0.0472 capacity pm_folding + macromolecule b2803 (P11553) in the cytosol. production reaction for b2803 (µmol), no gene assigned.
- macromolecule b2803 (P11553) [cytosol] + 30.096 fwd efficiency FCLK_enzyme [cytosol] => 0.472 compartment density for c [cytosol] + 0.472 compartment density for cell [cell]. FCLK_enzyme concentration (µmol), encoded by fucK.
- 0.001 N-Formylmethionyl-tRNA + 0.803 GTP + 1.206 H2O + 0.057 L-Alanyl-tRNA(Ala) + 0.004 L-Cysteinyl-tRNA(Cys) + 0.023 L-Aspartyl-tRNA(Asp) + 0.019 L-Glutamyl-tRNA(Glu) + 0.016 L-Phenylalanyl-tRNA(Phe) + 0.029 Glycyl-tRNA(Gly) + 0.01 L-Histidyl-tRNA(His) + 0.012 L-Isoleucyl-tRNA(Ile) + 0.011 L-Lysine-tRNA (Lys) + 0.045 L-Leucyl-tRNA(Leu) + 0.009 L-Methionyl-tRNA (Met) + 0.012 L-Asparaginyl-tRNA(Asn) + 0.02 L-Prolyl-tRNA(Pro) + 0.022 L-Glutaminyl-tRNA(Gln) + 0.019 L-Arginyl-tRNA(Arg) + 0.024 L-Seryl-tRNA(Ser) + 0.02 L-Threonyl-tRNA(Thr) + 0.033 L-Valyl-tRNA(Val) + 0.006 L-Tryptophanyl-tRNA(Trp) + 0.01 L-Tyrosyl-tRNA(Tyr) + 0.001 Pyridoxal 5'-phosphate + 0.401 ATP => 0.01 TRNA(Met) + 0.001 L-Methionine + 0.001 Formate + 0.803 GDP + 1.204 Phosphate + 1.606 H+ + 0.057 TRNA(Ala) + 0.004 TRNA(Cys) + 0.023 TRNA(Asp) + 0.019 TRNA (Glu) + 0.016 TRNA(Phe) + 0.029 TRNA(Gly) + 0.01 TRNA(His) + 0.012 TRNA(Ile) + 0.011 TRNA(Lys) + 0.045 TRNA(Leu) + 0.012 TRNA Asn C10H17O10PR2 + 0.02 TRNA(Pro) + 0.022 TRNA(Gln) + 0.019 TRNA(Arg) + 0.024 TRNA(Ser) + 0.02 TRNA(Thr) + 0.033 TRNA(Val) + 0.006 TRNA(Trp) + 0.01 TRNA(Tyr) + 0.401 capacity pm_translation + 0.401 ADP + 0.0401 capacity pm_folding + macromolecule b2810 (Q46925) in the cytosol. production reaction for b2810 (µmol), no gene assigned.
- 2 macromolecule b2810 (Q46925) [cytosol] + 50.6563 fwd efficiency CYSSADS_iso2_enzyme [cytosol] => 0.802 compartment density for c [cytosol] + 0.802 compartment density for cell [cell]. CYSSADS_iso2_enzyme concentration (µmol), encoded by csdA.
- 0.001 N-Formylmethionyl-tRNA [cytosol] + 0.731 GTP [cytosol] + 2.558 H2O [cytosol] + 0.032 L-Alanyl-tRNA(Ala) [cytosol] + 0.001 L-Cysteinyl-tRNA(Cys) [cytosol] + 0.018 L-Aspartyl-tRNA(Asp) [cytosol] + 0.015 L-Glutamyl-tRNA(Glu) [cytosol] + 0.017 L-Phenylalanyl-tRNA(Phe) [cytosol] + 0.041 Glycyl-tRNA(Gly) [cytosol] + 0.008 L-Histidyl-tRNA(His) [cytosol] + 0.018 L-Isoleucyl-tRNA(Ile) [cytosol] + 0.016 L-Lysine-tRNA (Lys) [cytosol] + 0.023 L-Leucyl-tRNA(Leu) [cytosol] + 0.011 L-Methionyl-tRNA (Met) [cytosol] + 0.02 L-Asparaginyl-tRNA(Asn) [cytosol] + 0.02 L-Prolyl-tRNA(Pro) [cytosol] + 0.02 L-Glutaminyl-tRNA(Gln) [cytosol] + 0.022 L-Arginyl-tRNA(Arg) [cytosol] + 0.023 L-Seryl-tRNA(Ser) [cytosol] + 0.011 L-Threonyl-tRNA(Thr) [cytosol] + 0.024 L-Valyl-tRNA(Val) [cytosol] + 0.006 L-Tryptophanyl-tRNA(Trp) [cytosol] + 0.019 L-Tyrosyl-tRNA(Tyr) [cytosol] + 1.825 ATP [cytosol] => 0.012 TRNA(Met) [cytosol] + 0.001 L-Methionine [cytosol] + 0.001 Formate [cytosol] + 0.731 GDP [cytosol] + 2.556 Phosphate [cytosol] + 2.922 H+ [cytosol] + 0.032 TRNA(Ala) [cytosol] + 0.001 TRNA(Cys) [cytosol] + 0.018 TRNA(Asp) [cytosol] + 0.015 TRNA (Glu) [cytosol] + 0.017 TRNA(Phe) [cytosol] + 0.041 TRNA(Gly) [cytosol] + 0.008 TRNA(His) [cytosol] + 0.018 TRNA(Ile) [cytosol] + 0.016 TRNA(Lys) [cytosol] + 0.023 TRNA(Leu) [cytosol] + 0.02 TRNA Asn C10H17O10PR2 [cytosol] + 0.02 TRNA(Pro) [cytosol] + 0.02 TRNA(Gln) [cytosol] + 0.022 TRNA(Arg) [cytosol] + 0.023 TRNA(Ser) [cytosol] + 0.011 TRNA(Thr) [cytosol] + 0.024 TRNA(Val) [cytosol] + 0.006 TRNA(Trp) [cytosol] + 0.019 TRNA(Tyr) [cytosol] + 0.365 capacity pm_translation [cytosol] + 1.825 ADP [cytosol] + 0.0365 capacity pm_folding [cytosol] + 0.365 capacity pm_secretion [cytosol] + macromolecule b2813 (P0A935) [periplasm]. production reaction for b2813 (µmol), no gene assigned.
- macromolecule b2813 (P0A935) [periplasm] + 7.85664 fwd efficiency MLTGY4pp_iso6_enzyme [cytosol] => 0.365 compartment density for p [periplasm] + 0.365 compartment density for cell [cell]. MLTGY4pp_iso6_enzyme concentration (µmol), encoded by mltA.
- macromolecule b2813 (P0A935) [periplasm] + 7.85664 fwd efficiency MLTGY1pp_iso6_enzyme [cytosol] => 0.365 compartment density for p [periplasm] + 0.365 compartment density for cell [cell]. MLTGY1pp_iso6_enzyme concentration (µmol), encoded by mltA.
- macromolecule b2813 (P0A935) [periplasm] + 7.85664 fwd efficiency MLTGY3pp_iso6_enzyme [cytosol] => 0.365 compartment density for p [periplasm] + 0.365 compartment density for cell [cell]. MLTGY3pp_iso6_enzyme concentration (µmol), encoded by mltA.
- macromolecule b2813 (P0A935) [periplasm] + 7.85664 fwd efficiency MLTGY2pp_iso6_enzyme [cytosol] => 0.365 compartment density for p [periplasm] + 0.365 compartment density for cell [cell]. MLTGY2pp_iso6_enzyme concentration (µmol), encoded by mltA.
- 0.001 N-Formylmethionyl-tRNA [cytosol] + 0.835 GTP [cytosol] + 2.922 H2O [cytosol] + 0.046 L-Alanyl-tRNA(Ala) [cytosol] + 0.024 L-Aspartyl-tRNA(Asp) [cytosol] + 0.019 L-Glutamyl-tRNA(Glu) [cytosol] + 0.016 L-Phenylalanyl-tRNA(Phe) [cytosol] + 0.027 Glycyl-tRNA(Gly) [cytosol] + 0.004 L-Histidyl-tRNA(His) [cytosol] + 0.019 L-Isoleucyl-tRNA(Ile) [cytosol] + 0.03 L-Lysine-tRNA (Lys) [cytosol] + 0.038 L-Leucyl-tRNA(Leu) [cytosol] + 0.011 L-Methionyl-tRNA (Met) [cytosol] + 0.015 L-Asparaginyl-tRNA(Asn) [cytosol] + 0.018 L-Prolyl-tRNA(Pro) [cytosol] + 0.027 L-Glutaminyl-tRNA(Gln) [cytosol] + 0.025 L-Arginyl-tRNA(Arg) [cytosol] + 0.031 L-Seryl-tRNA(Ser) [cytosol] + 0.017 L-Threonyl-tRNA(Thr) [cytosol] + 0.039 L-Valyl-tRNA(Val) [cytosol] + 0.002 L-Tryptophanyl-tRNA(Trp) [cytosol] + 0.009 L-Tyrosyl-tRNA(Tyr) [cytosol] + 2.085 ATP [cytosol] => 0.012 TRNA(Met) [cytosol] + 0.001 L-Methionine [cytosol] + 0.001 Formate [cytosol] + 0.835 GDP [cytosol] + 2.92 Phosphate [cytosol] + 3.338 H+ [cytosol] + 0.046 TRNA(Ala) [cytosol] + 0.024 TRNA(Asp) [cytosol] + 0.019 TRNA (Glu) [cytosol] + 0.016 TRNA(Phe) [cytosol] + 0.027 TRNA(Gly) [cytosol] + 0.004 TRNA(His) [cytosol] + 0.019 TRNA(Ile) [cytosol] + 0.03 TRNA(Lys) [cytosol] + 0.038 TRNA(Leu) [cytosol] + 0.015 TRNA Asn C10H17O10PR2 [cytosol] + 0.018 TRNA(Pro) [cytosol] + 0.027 TRNA(Gln) [cytosol] + 0.025 TRNA(Arg) [cytosol] + 0.031 TRNA(Ser) [cytosol] + 0.017 TRNA(Thr) [cytosol] + 0.039 TRNA(Val) [cytosol] + 0.002 TRNA(Trp) [cytosol] + 0.009 TRNA(Tyr) [cytosol] + 0.417 capacity pm_translation [cytosol] + 2.085 ADP [cytosol] + 0.0417 capacity pm_folding [cytosol] + 0.417 capacity pm_secretion [cytosol] + macromolecule b2817 (P63883) [periplasm]. production reaction for b2817 (µmol), no gene assigned.
- macromolecule b2817 (P63883) [periplasm] + 3.18384 fwd efficiency AGM4PApp_iso3_enzyme [cytosol] => 0.417 compartment density for p [periplasm] + 0.417 compartment density for cell [cell]. AGM4PApp_iso3_enzyme concentration (µmol), encoded by amiC.
- macromolecule b2817 (P63883) [periplasm] + 3.18384 fwd efficiency AGM3PApp_iso3_enzyme [cytosol] => 0.417 compartment density for p [periplasm] + 0.417 compartment density for cell [cell]. AGM3PApp_iso3_enzyme concentration (µmol), encoded by amiC.
- 0.001 N-Formylmethionyl-tRNA + 0.887 GTP + 1.332 H2O + 0.034 L-Alanyl-tRNA(Ala) + 0.006 L-Cysteinyl-tRNA(Cys) + 0.023 L-Aspartyl-tRNA(Asp) + 0.034 L-Glutamyl-tRNA(Glu) + 0.014 L-Phenylalanyl-tRNA(Phe) + 0.034 Glycyl-tRNA(Gly) + 0.014 L-Histidyl-tRNA(His) + 0.037 L-Isoleucyl-tRNA(Ile) + 0.019 L-Lysine-tRNA (Lys) + 0.043 L-Leucyl-tRNA(Leu) + 0.009 L-Methionyl-tRNA (Met) + 0.016 L-Asparaginyl-tRNA(Asn) + 0.013 L-Prolyl-tRNA(Pro) + 0.023 L-Glutaminyl-tRNA(Gln) + 0.031 L-Arginyl-tRNA(Arg) + 0.029 L-Seryl-tRNA(Ser) + 0.021 L-Threonyl-tRNA(Thr) + 0.032 L-Valyl-tRNA(Val) + 0.001 L-Tryptophanyl-tRNA(Trp) + 0.01 L-Tyrosyl-tRNA(Tyr) + 0.443 ATP => 0.01 TRNA(Met) + 0.001 L-Methionine + 0.001 Formate + 0.887 GDP + 1.33 Phosphate + 1.774 H+ + 0.034 TRNA(Ala) + 0.006 TRNA(Cys) + 0.023 TRNA(Asp) + 0.034 TRNA (Glu) + 0.014 TRNA(Phe) + 0.034 TRNA(Gly) + 0.014 TRNA(His) + 0.037 TRNA(Ile) + 0.019 TRNA(Lys) + 0.043 TRNA(Leu) + 0.016 TRNA Asn C10H17O10PR2 + 0.013 TRNA(Pro) + 0.023 TRNA(Gln) + 0.031 TRNA(Arg) + 0.029 TRNA(Ser) + 0.021 TRNA(Thr) + 0.032 TRNA(Val) + 0.001 TRNA(Trp) + 0.01 TRNA(Tyr) + 0.443 capacity pm_translation + 0.443 ADP + 0.0443 capacity pm_folding + macromolecule b2818 (P0A6C5) in the cytosol. production reaction for b2818 (µmol), no gene assigned.
- 6 macromolecule b2818 (P0A6C5) [cytosol] + 796.652 fwd efficiency ACGS_enzyme [cytosol] => 2.658 compartment density for c [cytosol] + 2.658 compartment density for cell [cell]. ACGS_enzyme concentration (µmol), encoded by argA.
- 0.001 N-Formylmethionyl-tRNA + 0.529 GTP + 0.795 H2O + 0.013 L-Alanyl-tRNA(Ala) + 0.005 L-Cysteinyl-tRNA(Cys) + 0.021 L-Aspartyl-tRNA(Asp) + 0.013 L-Glutamyl-tRNA(Glu) + 0.013 L-Phenylalanyl-tRNA(Phe) + 0.018 Glycyl-tRNA(Gly) + 0.011 L-Histidyl-tRNA(His) + 0.016 L-Isoleucyl-tRNA(Ile) + 0.012 L-Lysine-tRNA (Lys) + 0.028 L-Leucyl-tRNA(Leu) + 0.007 L-Methionyl-tRNA (Met) + 0.011 L-Asparaginyl-tRNA(Asn) + 0.014 L-Prolyl-tRNA(Pro) + 0.016 L-Glutaminyl-tRNA(Gln) + 0.013 L-Arginyl-tRNA(Arg) + 0.01 L-Seryl-tRNA(Ser) + 0.014 L-Threonyl-tRNA(Thr) + 0.013 L-Valyl-tRNA(Val) + 0.007 L-Tryptophanyl-tRNA(Trp) + 0.009 L-Tyrosyl-tRNA(Tyr) + 0.264 ATP => 0.008 TRNA(Met) + 0.001 L-Methionine + 0.001 Formate + 0.529 GDP + 0.793 Phosphate + 1.058 H+ + 0.013 TRNA(Ala) + 0.005 TRNA(Cys) + 0.021 TRNA(Asp) + 0.013 TRNA (Glu) + 0.013 TRNA(Phe) + 0.018 TRNA(Gly) + 0.011 TRNA(His) + 0.016 TRNA(Ile) + 0.012 TRNA(Lys) + 0.028 TRNA(Leu) + 0.011 TRNA Asn C10H17O10PR2 + 0.014 TRNA(Pro) + 0.016 TRNA(Gln) + 0.013 TRNA(Arg) + 0.01 TRNA(Ser) + 0.014 TRNA(Thr) + 0.013 TRNA(Val) + 0.007 TRNA(Trp) + 0.009 TRNA(Tyr) + 0.264 capacity pm_translation + 0.264 ADP + 0.0264 capacity pm_folding + macromolecule b2827 (P0A884) in the cytosol. production reaction for b2827 (µmol), no gene assigned.
- 2 macromolecule b2827 (P0A884) [cytosol] + 20.4276 fwd efficiency TMDS_enzyme [cytosol] => 0.528 compartment density for c [cytosol] + 0.528 compartment density for cell [cell]. TMDS_enzyme concentration (µmol), encoded by thyA.
- 0.001 N-Formylmethionyl-tRNA [cytosol] + 0.795 GTP [cytosol] + 1.194 H2O [cytosol] + 0.057 L-Alanyl-tRNA(Ala) [cytosol] + 0.004 L-Cysteinyl-tRNA(Cys) [cytosol] + 0.004 L-Aspartyl-tRNA(Asp) [cytosol] + 0.009 L-Glutamyl-tRNA(Glu) [cytosol] + 0.02 L-Phenylalanyl-tRNA(Phe) [cytosol] + 0.043 Glycyl-tRNA(Gly) [cytosol] + 0.004 L-Histidyl-tRNA(His) [cytosol] + 0.026 L-Isoleucyl-tRNA(Ile) [cytosol] + 0.012 L-Lysine-tRNA (Lys) [cytosol] + 0.057 L-Leucyl-tRNA(Leu) [cytosol] + 0.014 L-Methionyl-tRNA (Met) [cytosol] + 0.016 L-Asparaginyl-tRNA(Asn) [cytosol] + 0.014 L-Prolyl-tRNA(Pro) [cytosol] + 0.01 L-Glutaminyl-tRNA(Gln) [cytosol] + 0.01 L-Arginyl-tRNA(Arg) [cytosol] + 0.022 L-Seryl-tRNA(Ser) [cytosol] + 0.018 L-Threonyl-tRNA(Thr) [cytosol] + 0.038 L-Valyl-tRNA(Val) [cytosol] + 0.009 L-Tryptophanyl-tRNA(Trp) [cytosol] + 0.01 L-Tyrosyl-tRNA(Tyr) [cytosol] + 0.397 ATP [cytosol] => 0.015 TRNA(Met) [cytosol] + 0.001 L-Methionine [cytosol] + 0.001 Formate [cytosol] + 0.795 GDP [cytosol] + 1.192 Phosphate [cytosol] + 1.59 H+ [cytosol] + 0.057 TRNA(Ala) [cytosol] + 0.004 TRNA(Cys) [cytosol] + 0.004 TRNA(Asp) [cytosol] + 0.009 TRNA (Glu) [cytosol] + 0.02 TRNA(Phe) [cytosol] + 0.043 TRNA(Gly) [cytosol] + 0.004 TRNA(His) [cytosol] + 0.026 TRNA(Ile) [cytosol] + 0.012 TRNA(Lys) [cytosol] + 0.057 TRNA(Leu) [cytosol] + 0.016 TRNA Asn C10H17O10PR2 [cytosol] + 0.014 TRNA(Pro) [cytosol] + 0.01 TRNA(Gln) [cytosol] + 0.01 TRNA(Arg) [cytosol] + 0.022 TRNA(Ser) [cytosol] + 0.018 TRNA(Thr) [cytosol] + 0.038 TRNA(Val) [cytosol] + 0.009 TRNA(Trp) [cytosol] + 0.01 TRNA(Tyr) [cytosol] + 0.397 capacity pm_translation [cytosol] + 0.397 ADP [cytosol] + 0.0397 capacity pm_folding [cytosol] + macromolecule b2835 (P39196) [inner membrane]. production reaction for b2835 (µmol), no gene assigned.
- macromolecule b2835 (P39196) [inner membrane] + 15.84 fwd efficiency 2AGPA141tipp_enzyme [cytosol] => 0.397 compartment density for im [inner membrane] + 0.397 compartment density for cell [cell]. 2AGPA141tipp_enzyme concentration (µmol), encoded by lplT.
- macromolecule b2835 (P39196) [inner membrane] + 15.84 fwd efficiency 2AGPE141tipp_enzyme [cytosol] => 0.397 compartment density for im [inner membrane] + 0.397 compartment density for cell [cell]. 2AGPE141tipp_enzyme concentration (µmol), encoded by lplT.
- macromolecule b2835 (P39196) [inner membrane] + 15.84 fwd efficiency 2AGPG120tipp_enzyme [cytosol] => 0.397 compartment density for im [inner membrane] + 0.397 compartment density for cell [cell]. 2AGPG120tipp_enzyme concentration (µmol), encoded by lplT.
- macromolecule b2835 (P39196) [inner membrane] + 15.84 fwd efficiency 2AGPE181tipp_enzyme [cytosol] => 0.397 compartment density for im [inner membrane] + 0.397 compartment density for cell [cell]. 2AGPE181tipp_enzyme concentration (µmol), encoded by lplT.
- macromolecule b2835 (P39196) [inner membrane] + 15.84 fwd efficiency 2AGPG160tipp_enzyme [cytosol] => 0.397 compartment density for im [inner membrane] + 0.397 compartment density for cell [cell]. 2AGPG160tipp_enzyme concentration (µmol), encoded by lplT.
- macromolecule b2835 (P39196) [inner membrane] + 15.84 fwd efficiency 2AGPA180tipp_enzyme [cytosol] => 0.397 compartment density for im [inner membrane] + 0.397 compartment density for cell [cell]. 2AGPA180tipp_enzyme concentration (µmol), encoded by lplT.
- macromolecule b2835 (P39196) [inner membrane] + 15.84 fwd efficiency 2AGPA140tipp_enzyme [cytosol] => 0.397 compartment density for im [inner membrane] + 0.397 compartment density for cell [cell]. 2AGPA140tipp_enzyme concentration (µmol), encoded by lplT.
- macromolecule b2835 (P39196) [inner membrane] + 15.84 fwd efficiency 2AGPE120tipp_enzyme [cytosol] => 0.397 compartment density for im [inner membrane] + 0.397 compartment density for cell [cell]. 2AGPE120tipp_enzyme concentration (µmol), encoded by lplT.
- macromolecule b2835 (P39196) [inner membrane] + 15.84 fwd efficiency 2AGPG161tipp_enzyme [cytosol] => 0.397 compartment density for im [inner membrane] + 0.397 compartment density for cell [cell]. 2AGPG161tipp_enzyme concentration (µmol), encoded by lplT.
- macromolecule b2835 (P39196) [inner membrane] + 15.84 fwd efficiency 2AGPG141tipp_enzyme [cytosol] => 0.397 compartment density for im [inner membrane] + 0.397 compartment density for cell [cell]. 2AGPG141tipp_enzyme concentration (µmol), encoded by lplT.
- macromolecule b2835 (P39196) [inner membrane] + 15.84 fwd efficiency 2AGPG180tipp_enzyme [cytosol] => 0.397 compartment density for im [inner membrane] + 0.397 compartment density for cell [cell]. 2AGPG180tipp_enzyme concentration (µmol), encoded by lplT.
- macromolecule b2835 (P39196) [inner membrane] + 15.84 fwd efficiency 2AGPG140tipp_enzyme [cytosol] => 0.397 compartment density for im [inner membrane] + 0.397 compartment density for cell [cell]. 2AGPG140tipp_enzyme concentration (µmol), encoded by lplT.
- macromolecule b2835 (P39196) [inner membrane] + 15.84 fwd efficiency 2AGPA181tipp_enzyme [cytosol] => 0.397 compartment density for im [inner membrane] + 0.397 compartment density for cell [cell]. 2AGPA181tipp_enzyme concentration (µmol), encoded by lplT.
- macromolecule b2835 (P39196) [inner membrane] + 15.84 fwd efficiency 2AGPE161tipp_enzyme [cytosol] => 0.397 compartment density for im [inner membrane] + 0.397 compartment density for cell [cell]. 2AGPE161tipp_enzyme concentration (µmol), encoded by lplT.
- macromolecule b2835 (P39196) [inner membrane] + 15.84 fwd efficiency 2AGPE160tipp_enzyme [cytosol] => 0.397 compartment density for im [inner membrane] + 0.397 compartment density for cell [cell]. 2AGPE160tipp_enzyme concentration (µmol), encoded by lplT.
- macromolecule b2835 (P39196) [inner membrane] + 15.84 fwd efficiency 2AGPE180tipp_enzyme [cytosol] => 0.397 compartment density for im [inner membrane] + 0.397 compartment density for cell [cell]. 2AGPE180tipp_enzyme concentration (µmol), encoded by lplT.
- macromolecule b2835 (P39196) [inner membrane] + 15.84 fwd efficiency 2AGPG181tipp_enzyme [cytosol] => 0.397 compartment density for im [inner membrane] + 0.397 compartment density for cell [cell]. 2AGPG181tipp_enzyme concentration (µmol), encoded by lplT.
- macromolecule b2835 (P39196) [inner membrane] + 15.84 fwd efficiency 2AGPA161tipp_enzyme [cytosol] => 0.397 compartment density for im [inner membrane] + 0.397 compartment density for cell [cell]. 2AGPA161tipp_enzyme concentration (µmol), encoded by lplT.
- macromolecule b2835 (P39196) [inner membrane] + 15.84 fwd efficiency 2AGPE140tipp_enzyme [cytosol] => 0.397 compartment density for im [inner membrane] + 0.397 compartment density for cell [cell]. 2AGPE140tipp_enzyme concentration (µmol), encoded by lplT.
- macromolecule b2835 (P39196) [inner membrane] + 15.84 fwd efficiency 2AGPA160tipp_enzyme [cytosol] => 0.397 compartment density for im [inner membrane] + 0.397 compartment density for cell [cell]. 2AGPA160tipp_enzyme concentration (µmol), encoded by lplT.
- macromolecule b2835 (P39196) [inner membrane] + 15.84 fwd efficiency 2AGPA120tipp_enzyme [cytosol] => 0.397 compartment density for im [inner membrane] + 0.397 compartment density for cell [cell]. 2AGPA120tipp_enzyme concentration (µmol), encoded by lplT.
- 0.001 N-Formylmethionyl-tRNA + 1.439 GTP + 2.16 H2O + 0.055 L-Alanyl-tRNA(Ala) + 0.004 L-Cysteinyl-tRNA(Cys) + 0.03 L-Aspartyl-tRNA(Asp) + 0.045 L-Glutamyl-tRNA(Glu) + 0.036 L-Phenylalanyl-tRNA(Phe) + 0.055 Glycyl-tRNA(Gly) + 0.016 L-Histidyl-tRNA(His) + 0.039 L-Isoleucyl-tRNA(Ile) + 0.038 L-Lysine-tRNA (Lys) + 0.078 L-Leucyl-tRNA(Leu) + 0.023 L-Methionyl-tRNA (Met) + 0.013 L-Asparaginyl-tRNA(Asn) + 0.041 L-Prolyl-tRNA(Pro) + 0.027 L-Glutaminyl-tRNA(Gln) + 0.051 L-Arginyl-tRNA(Arg) + 0.033 L-Seryl-tRNA(Ser) + 0.044 L-Threonyl-tRNA(Thr) + 0.061 L-Valyl-tRNA(Val) + 0.008 L-Tryptophanyl-tRNA(Trp) + 0.022 L-Tyrosyl-tRNA(Tyr) + 0.719 ATP => 0.024 TRNA(Met) + 0.001 L-Methionine + 0.001 Formate + 1.439 GDP + 2.158 Phosphate + 2.878 H+ + 0.055 TRNA(Ala) + 0.004 TRNA(Cys) + 0.03 TRNA(Asp) + 0.045 TRNA (Glu) + 0.036 TRNA(Phe) + 0.055 TRNA(Gly) + 0.016 TRNA(His) + 0.039 TRNA(Ile) + 0.038 TRNA(Lys) + 0.078 TRNA(Leu) + 0.013 TRNA Asn C10H17O10PR2 + 0.041 TRNA(Pro) + 0.027 TRNA(Gln) + 0.051 TRNA(Arg) + 0.033 TRNA(Ser) + 0.044 TRNA(Thr) + 0.061 TRNA(Val) + 0.008 TRNA(Trp) + 0.022 TRNA(Tyr) + 0.719 capacity pm_translation + 0.719 ADP + 0.0719 capacity pm_folding + macromolecule b2836 (P31119) in the cytosol. production reaction for b2836 (µmol), no gene assigned.
- macromolecule b2836 (P31119) [cytosol] + 5.7024 fwd efficiency AACPS8_enzyme [cytosol] => 0.719 compartment density for c [cytosol] + 0.719 compartment density for cell [cell]. AACPS8_enzyme concentration (µmol), encoded by aas.
- macromolecule b2836 (P31119) [cytosol] + 5.7024 fwd efficiency 2AGPGAT140_enzyme [cytosol] => 0.719 compartment density for c [cytosol] + 0.719 compartment density for cell [cell]. 2AGPGAT140_enzyme concentration (µmol), encoded by aas.
- macromolecule b2836 (P31119) [cytosol] + 5.7024 fwd efficiency 2AGPGAT160_enzyme [cytosol] => 0.719 compartment density for c [cytosol] + 0.719 compartment density for cell [cell]. 2AGPGAT160_enzyme concentration (µmol), encoded by aas.
- macromolecule b2836 (P31119) [cytosol] + 5.7024 fwd efficiency 2AGPEAT141_enzyme [cytosol] => 0.719 compartment density for c [cytosol] + 0.719 compartment density for cell [cell]. 2AGPEAT141_enzyme concentration (µmol), encoded by aas.
- macromolecule b2836 (P31119) [cytosol] + 5.7024 fwd efficiency AACPS9_enzyme [cytosol] => 0.719 compartment density for c [cytosol] + 0.719 compartment density for cell [cell]. AACPS9_enzyme concentration (µmol), encoded by aas.
- macromolecule b2836 (P31119) [cytosol] + 5.7024 fwd efficiency 2AGPEAT120_enzyme [cytosol] => 0.719 compartment density for c [cytosol] + 0.719 compartment density for cell [cell]. 2AGPEAT120_enzyme concentration (µmol), encoded by aas.
- macromolecule b2836 (P31119) [cytosol] + 5.7024 fwd efficiency 2AGPEAT160_enzyme [cytosol] => 0.719 compartment density for c [cytosol] + 0.719 compartment density for cell [cell]. 2AGPEAT160_enzyme concentration (µmol), encoded by aas.
- macromolecule b2836 (P31119) [cytosol] + 5.7024 fwd efficiency 2AGPGAT120_enzyme [cytosol] => 0.719 compartment density for c [cytosol] + 0.719 compartment density for cell [cell]. 2AGPGAT120_enzyme concentration (µmol), encoded by aas.
- macromolecule b2836 (P31119) [cytosol] + 5.7024 fwd efficiency AACPS3_enzyme [cytosol] => 0.719 compartment density for c [cytosol] + 0.719 compartment density for cell [cell]. AACPS3_enzyme concentration (µmol), encoded by aas.
- macromolecule b2836 (P31119) [cytosol] + 5.7024 fwd efficiency 2AGPEAT180_enzyme [cytosol] => 0.719 compartment density for c [cytosol] + 0.719 compartment density for cell [cell]. 2AGPEAT180_enzyme concentration (µmol), encoded by aas.
- macromolecule b2836 (P31119) [cytosol] + 5.7024 fwd efficiency AACPS7_enzyme [cytosol] => 0.719 compartment density for c [cytosol] + 0.719 compartment density for cell [cell]. AACPS7_enzyme concentration (µmol), encoded by aas.
- macromolecule b2836 (P31119) [cytosol] + 5.7024 fwd efficiency AACPS1_enzyme [cytosol] => 0.719 compartment density for c [cytosol] + 0.719 compartment density for cell [cell]. AACPS1_enzyme concentration (µmol), encoded by aas.
- macromolecule b2836 (P31119) [cytosol] + 5.7024 fwd efficiency 2AGPEAT140_enzyme [cytosol] => 0.719 compartment density for c [cytosol] + 0.719 compartment density for cell [cell]. 2AGPEAT140_enzyme concentration (µmol), encoded by aas.
- macromolecule b2836 (P31119) [cytosol] + 5.7024 fwd efficiency 2AGPGAT161_enzyme [cytosol] => 0.719 compartment density for c [cytosol] + 0.719 compartment density for cell [cell]. 2AGPGAT161_enzyme concentration (µmol), encoded by aas.
- macromolecule b2836 (P31119) [cytosol] + 5.7024 fwd efficiency 2AGPGAT181_enzyme [cytosol] => 0.719 compartment density for c [cytosol] + 0.719 compartment density for cell [cell]. 2AGPGAT181_enzyme concentration (µmol), encoded by aas.
- macromolecule b2836 (P31119) [cytosol] + 5.7024 fwd efficiency 2AGPEAT181_enzyme [cytosol] => 0.719 compartment density for c [cytosol] + 0.719 compartment density for cell [cell]. 2AGPEAT181_enzyme concentration (µmol), encoded by aas.
- macromolecule b2836 (P31119) [cytosol] + 5.7024 fwd efficiency 2AGPGAT180_enzyme [cytosol] => 0.719 compartment density for c [cytosol] + 0.719 compartment density for cell [cell]. 2AGPGAT180_enzyme concentration (µmol), encoded by aas.
- macromolecule b2836 (P31119) [cytosol] + 5.7024 fwd efficiency 2AGPEAT161_enzyme [cytosol] => 0.719 compartment density for c [cytosol] + 0.719 compartment density for cell [cell]. 2AGPEAT161_enzyme concentration (µmol), encoded by aas.
- macromolecule b2836 (P31119) [cytosol] + 5.7024 fwd efficiency 2AGPGAT141_enzyme [cytosol] => 0.719 compartment density for c [cytosol] + 0.719 compartment density for cell [cell]. 2AGPGAT141_enzyme concentration (µmol), encoded by aas.
- macromolecule b2836 (P31119) [cytosol] + 5.7024 fwd efficiency AACPS5_enzyme [cytosol] => 0.719 compartment density for c [cytosol] + 0.719 compartment density for cell [cell]. AACPS5_enzyme concentration (µmol), encoded by aas.
- 0.001 N-Formylmethionyl-tRNA + 0.841 GTP + 1.263 H2O + 0.037 L-Alanyl-tRNA(Ala) + 0.004 L-Cysteinyl-tRNA(Cys) + 0.023 L-Aspartyl-tRNA(Asp) + 0.026 L-Glutamyl-tRNA(Glu) + 0.012 L-Phenylalanyl-tRNA(Phe) + 0.038 Glycyl-tRNA(Gly) + 0.02 L-Histidyl-tRNA(His) + 0.021 L-Isoleucyl-tRNA(Ile) + 0.008 L-Lysine-tRNA (Lys) + 0.044 L-Leucyl-tRNA(Leu) + 0.009 L-Methionyl-tRNA (Met) + 0.013 L-Asparaginyl-tRNA(Asn) + 0.018 L-Prolyl-tRNA(Pro) + 0.027 L-Glutaminyl-tRNA(Gln) + 0.025 L-Arginyl-tRNA(Arg) + 0.024 L-Seryl-tRNA(Ser) + 0.017 L-Threonyl-tRNA(Thr) + 0.038 L-Valyl-tRNA(Val) + 0.004 L-Tryptophanyl-tRNA(Trp) + 0.012 L-Tyrosyl-tRNA(Tyr) + 0.001 Pyridoxal 5'-phosphate + 0.42 ATP => 0.01 TRNA(Met) + 0.001 L-Methionine + 0.001 Formate + 0.841 GDP + 1.261 Phosphate + 1.682 H+ + 0.037 TRNA(Ala) + 0.004 TRNA(Cys) + 0.023 TRNA(Asp) + 0.026 TRNA (Glu) + 0.012 TRNA(Phe) + 0.038 TRNA(Gly) + 0.02 TRNA(His) + 0.021 TRNA(Ile) + 0.008 TRNA(Lys) + 0.044 TRNA(Leu) + 0.013 TRNA Asn C10H17O10PR2 + 0.018 TRNA(Pro) + 0.027 TRNA(Gln) + 0.025 TRNA(Arg) + 0.024 TRNA(Ser) + 0.017 TRNA(Thr) + 0.038 TRNA(Val) + 0.004 TRNA(Trp) + 0.012 TRNA(Tyr) + 0.42 capacity pm_translation + 0.42 ADP + 0.042 capacity pm_folding + macromolecule b2838 (P00861) in the cytosol. production reaction for b2838 (µmol), no gene assigned.
- 2 macromolecule b2838 (P00861) [cytosol] + 141.242 fwd efficiency DAPDC_enzyme [cytosol] => 0.84 compartment density for c [cytosol] + 0.84 compartment density for cell [cell]. DAPDC_enzyme concentration (µmol), encoded by lysA.
- 0.001 N-Formylmethionyl-tRNA [cytosol] + 0.945 GTP [cytosol] + 1.419 H2O [cytosol] + 0.05 L-Alanyl-tRNA(Ala) [cytosol] + 0.005 L-Cysteinyl-tRNA(Cys) [cytosol] + 0.009 L-Aspartyl-tRNA(Asp) [cytosol] + 0.02 L-Glutamyl-tRNA(Glu) [cytosol] + 0.027 L-Phenylalanyl-tRNA(Phe) [cytosol] + 0.039 Glycyl-tRNA(Gly) [cytosol] + 0.003 L-Histidyl-tRNA(His) [cytosol] + 0.035 L-Isoleucyl-tRNA(Ile) [cytosol] + 0.015 L-Lysine-tRNA (Lys) [cytosol] + 0.06 L-Leucyl-tRNA(Leu) [cytosol] + 0.028 L-Methionyl-tRNA (Met) [cytosol] + 0.016 L-Asparaginyl-tRNA(Asn) [cytosol] + 0.011 L-Prolyl-tRNA(Pro) [cytosol] + 0.01 L-Glutaminyl-tRNA(Gln) [cytosol] + 0.024 L-Arginyl-tRNA(Arg) [cytosol] + 0.031 L-Seryl-tRNA(Ser) [cytosol] + 0.033 L-Threonyl-tRNA(Thr) [cytosol] + 0.036 L-Valyl-tRNA(Val) [cytosol] + 0.01 L-Tryptophanyl-tRNA(Trp) [cytosol] + 0.01 L-Tyrosyl-tRNA(Tyr) [cytosol] + 0.472 ATP [cytosol] => 0.029 TRNA(Met) [cytosol] + 0.001 L-Methionine [cytosol] + 0.001 Formate [cytosol] + 0.945 GDP [cytosol] + 1.417 Phosphate [cytosol] + 1.89 H+ [cytosol] + 0.05 TRNA(Ala) [cytosol] + 0.005 TRNA(Cys) [cytosol] + 0.009 TRNA(Asp) [cytosol] + 0.02 TRNA (Glu) [cytosol] + 0.027 TRNA(Phe) [cytosol] + 0.039 TRNA(Gly) [cytosol] + 0.003 TRNA(His) [cytosol] + 0.035 TRNA(Ile) [cytosol] + 0.015 TRNA(Lys) [cytosol] + 0.06 TRNA(Leu) [cytosol] + 0.016 TRNA Asn C10H17O10PR2 [cytosol] + 0.011 TRNA(Pro) [cytosol] + 0.01 TRNA(Gln) [cytosol] + 0.024 TRNA(Arg) [cytosol] + 0.031 TRNA(Ser) [cytosol] + 0.033 TRNA(Thr) [cytosol] + 0.036 TRNA(Val) [cytosol] + 0.01 TRNA(Trp) [cytosol] + 0.01 TRNA(Tyr) [cytosol] + 0.472 capacity pm_translation [cytosol] + 0.472 ADP [cytosol] + 0.0472 capacity pm_folding [cytosol] + macromolecule b2841 (P0AE24) [inner membrane]. production reaction for b2841 (µmol), no gene assigned.
- macromolecule b2841 (P0AE24) [inner membrane] + 15.84 fwd efficiency ARBt2rpp_enzyme [cytosol] + 15.84 rev efficiency ARBt2rpp_enzyme [cytosol] => 0.472 compartment density for im [inner membrane] + 0.472 compartment density for cell [cell]. ARBt2rpp_enzyme concentration (µmol), encoded by araE.